Path2Models BMID000000141648: Riboflavin metabolism
Organism: Corynebacterium ulcerans (strain BR-AD22)
12 reactions and 12 genes.
The model assigns no subsystems; reactions are grouped by the KEGG pathway of their KEGG reaction, so a group may be only a fragment of its pathway. Arrows are two-way because the pipeline did not curate directions.

1. ATP:FMN adenylyltransferase, EC 2.7.7.2
   H(+) + ATP + flavin mononucleotide <=> diphosphate(3-) + FAD  (intracellular)
   Genes: CULC22_01380 or MetaCyc_GHG6_1413_MONOMER

2. GTP 7,8-8,9-dihydrolase (diphosphate-forming), EC 3.5.4.25
   3 H2O + GTP <=> 2 H(+) + diphosphate(3-) + formate + 2,5-diamino-4-hydroxy-6-(5-phosphonatoribosylamino)pyrimidine(3-)  (intracellular)
   Genes: CULC22_01229 or MetaCyc_GHG6_1255_MONOMER

3. 2,5-Diamino-6-hydroxy-4-(5-phosphoribosylamino)-pyrimidine 2-aminohydrolase, EC 3.5.4.26
   H(+) + H2O + 2,5-diamino-4-hydroxy-6-(5-phosphonatoribosylamino)pyrimidine(3-) <=> NH4(+) + 5-amino-6-(5-phospho-D-ribosylamino)uracil  (intracellular)
   Genes: CULC22_01231 or MetaCyc_GHG6_1257_MONOMER

4. 5-amino-6-(5-phosphoribitylamino)uracil:NADP+ 1'-oxidoreductase, EC 1.1.1.193
   H(+) + 5-amino-6-(5-phospho-D-ribosylamino)uracil + NADPH <=> 5-amino-6-(5-phospho-D-ribitylamino)uracil + NADP(+)  (intracellular)
   Genes: CULC22_01231 or MetaCyc_GHG6_1257_MONOMER

5. R07280, EC 3.1.3.-
   5-amino-6-(D-ribitylamino)uracil + phosphate <=> 5-amino-6-(5-phospho-D-ribitylamino)uracil + H2O  (intracellular)

6. FMNH2:NADP+ oxidoreductase, EC 1.5.1.-, 1.5.1.29, 1.5.1.38, 1.5.1.39
   2 H(+) + flavin mononucleotide + NADPH <=> FMNH2 + NADP(+)  (intracellular)
   Genes: CULC22_01346 or MetaCyc_GHG6_214_MONOMER

7. FMNH2:NAD+ oxidoreductase, EC 1.5.1.-, 1.5.1.29, 1.5.1.39, 1.5.1.41, 1.5.1.42
   2 H(+) + NADH(2-) + flavin mononucleotide <=> FMNH2 + NAD(+)  (intracellular)
   Genes: CULC22_01346

8. D-ribulose 5-phosphate formate-lyase (L-3,4-dihydroxybutan-2-one 4-phosphate-forming), EC 4.1.99.12
   H(+) + 1-deoxy-L-glycero-tetrulose 4-phosphate + formate <=> D-ribulose 5-phosphate(2-)  (intracellular)
   Genes: CULC22_01229 or MetaCyc_GHG6_1255_MONOMER

9. ATP:riboflavin 5'-phosphotransferase, EC 2.7.1.26
   H(+) + flavin mononucleotide + ADP <=> riboflavin + ATP  (intracellular)
   Genes: CULC22_01380 or MetaCyc_GHG6_1413_MONOMER

10. 6,7-Dimethyl-8-(1-D-ribityl)lumazine:6,7-dimethyl-8-(1-D-ribityl)lumazine 2,3-butanediyltransferase, EC 2.5.1.9
   H(+) + riboflavin + 5-amino-6-(D-ribitylamino)uracil <=> H(+) + 2 6,7-dimethyl-8-(1-D-ribityl)lumazine  (intracellular)
   Genes: CULC22_01230 or MetaCyc_GHG6_1254_MONOMER or MetaCyc_GHG6_1256_MONOMER

11. 5-amino-6-(D-ribitylamino)uracil butanedionetransferase, EC 2.5.1.78, 2.5.1.9
   H(+) + 6,7-dimethyl-8-(1-D-ribityl)lumazine + 2 H2O + phosphate <=> H(+) + 1-deoxy-L-glycero-tetrulose 4-phosphate + 5-amino-6-(D-ribitylamino)uracil  (intracellular)
   Genes: CULC22_01228 or MetaCyc_GHG6_1254_MONOMER

12. CTP:riboflavin 5'-phosphotransferase, EC 2.7.1.161
   H(+) + CDP + flavin mononucleotide <=> riboflavin + CTP(3-)  (intracellular)
   Genes: CULC22_01380